One subsystem of human (SysBioChalmers/EnzymeConstrained_humanModels), a genome-scale metabolic model of Homo sapiens: 64 reactions and 9 genes.

- H2O + propanoyl-CoA => CoA + propanoate in the cytosol. HMR_0154 (EC 3.1.2.2), encoded by (ACOT7) or (ACOT2) or (ACOT9) or (BAAT) or (ACOT4) or (ACOT1) or (ACOT6) or (AC098591.1).
- H2O + lauroyl-CoA => CoA + lauric acid in the cytosol. HMR_0189 (EC 3.1.2.2), encoded by (ACOT7) or (ACOT2) or (BAAT) or (ACOT4) or (ACOT1) or (ACOT6) or (AC098591.1).
- H2O + tridecanoyl-CoA => CoA + tridecylic acid in the cytosol. Palmitoyl Coenzyme A Hydrolase (EC 3.1.2.2), encoded by (ACOT7) or (ACOT2) or (BAAT) or (ACOT4) or (ACOT1) or (ACOT6) or (AC098591.1).
- H2O + myristoyl-CoA => CoA + myristic acid in the cytosol. HMR_0197 (EC 3.1.2.2), encoded by (ACOT7) or (ACOT2) or (BAAT) or (ACOT4) or (ACOT1) or (ACOT6) or (AC098591.1).
- (9E)-tetradecenoyl-CoA + H2O => (9E)-tetradecenoic acid + CoA in the cytosol. Palmitoyl Coenzyme A Hydrolase (EC 3.1.2.2), encoded by (ACOT7) or (ACOT2) or (BAAT) or (ACOT4) or (ACOT1) or (ACOT6) or (AC098591.1).
- (7Z)-tetradecenoyl-CoA + H2O => (7Z)-tetradecenoic acid + CoA in the cytosol. Palmitoyl Coenzyme A Hydrolase (EC 3.1.2.2), encoded by (ACOT7) or (ACOT2) or (BAAT) or (ACOT4) or (ACOT1) or (ACOT6) or (AC098591.1).
- 5-tetradecenoyl-CoA + H2O => CoA + physeteric acid in the cytosol. Palmitoyl Coenzyme A Hydrolase (EC 3.1.2.2), encoded by (ACOT7) or (ACOT2) or (BAAT) or (ACOT4) or (ACOT1) or (ACOT6) or (AC098591.1).
- H2O + pentadecanoyl-CoA => CoA + pentadecylic acid in the cytosol. Palmitoyl Coenzyme A Hydrolase (EC 3.1.2.2), encoded by (ACOT7) or (ACOT2) or (BAAT) or (ACOT4) or (ACOT1) or (ACOT6) or (AC098591.1).
- H2O + palmitoyl-CoA => CoA + palmitate in the cytosol. HMR_0223 (EC 3.1.2.2), encoded by (ACOT7) or (ACOT2) or (BAAT) or (ACOT4) or (ACOT1) or (ACOT6) or (AC098591.1).
- H2O + palmitoleoyl-CoA => CoA + palmitolate in the cytosol. HMR_0230 (EC 3.1.2.2), encoded by (ACOT7) or (ACOT2) or (BAAT) or (ACOT4) or (ACOT1) or (ACOT6) or (AC098591.1).
- 7-hexadecenoyl-CoA + H2O => 7-palmitoleic acid + CoA in the cytosol. Palmitoyl Coenzyme A Hydrolase (EC 3.1.2.2), encoded by (ACOT7) or (ACOT2) or (BAAT) or (ACOT4) or (ACOT1) or (ACOT6) or (AC098591.1).
- H2O + heptadecanoyl-CoA => CoA + margaric acid in the cytosol. Palmitoyl Coenzyme A Hydrolase (EC 3.1.2.2), encoded by (ACOT7) or (ACOT2) or (BAAT) or (ACOT4) or (ACOT1) or (ACOT6) or (AC098591.1).
- (10Z)-heptadecenoyl-CoA + H2O => (10Z)-heptadecenoic acid + CoA in the cytosol. Palmitoyl Coenzyme A Hydrolase (EC 3.1.2.2), encoded by (ACOT7) or (ACOT2) or (BAAT) or (ACOT4) or (ACOT1) or (ACOT6) or (AC098591.1).
- 9-heptadecenoyl-CoA + H2O => 9-heptadecylenic acid + CoA in the cytosol. Palmitoyl Coenzyme A Hydrolase (EC 3.1.2.2), encoded by (ACOT7) or (ACOT2) or (BAAT) or (ACOT4) or (ACOT1) or (ACOT6) or (AC098591.1).
- H2O + stearoyl-CoA => CoA + stearate in the cytosol. HMR_0250 (EC 3.1.2.2), encoded by (ACOT7) or (ACOT2) or (BAAT) or (ACOT4) or (ACOT1) or (ACOT6) or (AC098591.1).
- (13Z)-octadecenoyl-CoA + H2O => (13Z)-octadecenoic acid + CoA in the cytosol. Palmitoyl Coenzyme A Hydrolase (EC 3.1.2.2), encoded by (ACOT7) or (ACOT2) or (BAAT) or (ACOT4) or (ACOT1) or (ACOT6) or (AC098591.1).
- cis-vaccenoyl-CoA + H2O => cis-vaccenic acid + CoA in the cytosol. Palmitoyl Coenzyme A Hydrolase (EC 3.1.2.2), encoded by (ACOT7) or (ACOT2) or (BAAT) or (ACOT4) or (ACOT1) or (ACOT6) or (AC098591.1).
- H2O + oleoyl-CoA => CoA + oleate in the cytosol. HMR_0264 (EC 3.1.2.2), encoded by (ACOT7) or (ACOT2) or (BAAT) or (ACOT4) or (ACOT1) or (ACOT6) or (AC098591.1).
- (9E)-octadecenoyl-CoA + H2O => CoA + elaidate in the cytosol. Palmitoyl Coenzyme A Hydrolase (EC 3.1.2.2), encoded by (ACOT7) or (ACOT2) or (BAAT) or (ACOT4) or (ACOT1) or (ACOT6) or (AC098591.1).
- (7Z)-octadecenoyl-CoA + H2O => (7Z)-octadecenoic acid + CoA in the cytosol. Palmitoyl Coenzyme A Hydrolase (EC 3.1.2.2), encoded by (ACOT7) or (ACOT2) or (BAAT) or (ACOT4) or (ACOT1) or (ACOT6) or (AC098591.1).
- (6Z,9Z)-octadecadienoyl-CoA + H2O => (6Z,9Z)-octadecadienoic acid + CoA in the cytosol. Palmitoyl Coenzyme A Hydrolase (EC 3.1.2.2), encoded by (ACOT7) or (ACOT2) or (BAAT) or (ACOT4) or (ACOT1) or (ACOT6) or (AC098591.1).
- H2O + nonadecanoyl-CoA => CoA + nonadecylic acid in the cytosol. Palmitoyl Coenzyme A Hydrolase (EC 3.1.2.2), encoded by (ACOT7) or (ACOT2) or (BAAT) or (ACOT4) or (ACOT1) or (ACOT6) or (AC098591.1).
- eicosanoyl-CoA + H2O => CoA + eicosanoate in the cytosol. HMR_0284 (EC 3.1.2.2), encoded by (ACOT7) or (ACOT2) or (BAAT) or (ACOT4) or (ACOT1) or (ACOT6) or (AC098591.1).
- (13Z)-eicosenoyl-CoA + H2O => (13Z)-eicosenoic acid + CoA in the cytosol. Palmitoyl Coenzyme A Hydrolase (EC 3.1.2.2), encoded by (ACOT7) or (ACOT2) or (BAAT) or (ACOT4) or (ACOT1) or (ACOT6) or (AC098591.1).
- (11Z)-eicosenoyl-CoA + H2O => cis-gondoic acid + CoA in the cytosol. HMR_0294 (EC 3.1.2.2), encoded by (ACOT7) or (ACOT2) or (BAAT) or (ACOT4) or (ACOT1) or (ACOT6) or (AC098591.1).
- 9-eicosenoyl-CoA + H2O => 9-eicosenoic acid + CoA in the cytosol. Palmitoyl Coenzyme A Hydrolase (EC 3.1.2.2), encoded by (ACOT7) or (ACOT2) or (BAAT) or (ACOT4) or (ACOT1) or (ACOT6) or (AC098591.1).
- (8Z,11Z)-eicosadienoyl-CoA + H2O => 8,11-eicosadienoic acid + CoA in the cytosol. Palmitoyl Coenzyme A Hydrolase (EC 3.1.2.2), encoded by (ACOT7) or (ACOT2) or (BAAT) or (ACOT4) or (ACOT1) or (ACOT6) or (AC098591.1).
- (5Z,8Z,11Z)-eicosatrienoyl-CoA + H2O => CoA + mead acid in the cytosol. Palmitoyl Coenzyme A Hydrolase (EC 3.1.2.2), encoded by (ACOT7) or (ACOT2) or (BAAT) or (ACOT4) or (ACOT1) or (ACOT6) or (AC098591.1).
- H2O + heneicosanoyl-CoA => CoA + henicosanoic acid in the cytosol. Palmitoyl Coenzyme A Hydrolase (EC 3.1.2.2), encoded by (ACOT7) or (ACOT2) or (BAAT) or (ACOT4) or (ACOT1) or (ACOT6) or (AC098591.1).
- docosanoyl-CoA + H2O => behenic acid + CoA in the cytosol. HMR_0314 (EC 3.1.2.2), encoded by (ACOT7) or (ACOT2) or (BAAT) or (ACOT4) or (ACOT1) or (ACOT6) or (AC098591.1).
- (13Z)-docosenoyl-CoA + H2O => cis-erucic acid + CoA in the cytosol. HMR_0320 (EC 3.1.2.2), encoded by (ACOT7) or (ACOT2) or (BAAT) or (ACOT4) or (ACOT1) or (ACOT6) or (AC098591.1).
- (11Z)-docosenoyl-CoA + H2O => cis-cetoleic acid + CoA in the cytosol. Palmitoyl Coenzyme A Hydrolase (EC 3.1.2.2), encoded by (ACOT7) or (ACOT2) or (BAAT) or (ACOT4) or (ACOT1) or (ACOT6) or (AC098591.1).
- H2O + tricosanoyl-CoA => CoA + tricosanoic acid in the cytosol. Palmitoyl Coenzyme A Hydrolase (EC 3.1.2.2), encoded by (ACOT7) or (ACOT2) or (BAAT) or (ACOT4) or (ACOT1) or (ACOT6) or (AC098591.1).
- H2O + tetracosanoyl-CoA => CoA + lignocerate in the cytosol. HMR_0332 (EC 3.1.2.2), encoded by (ACOT7) or (ACOT2) or (BAAT) or (ACOT4) or (ACOT1) or (ACOT6) or (AC098591.1).
- (15Z)-tetracosenoyl-CoA + H2O => CoA + nervonic acid in the cytosol. HMR_0338 (EC 3.1.2.2), encoded by (ACOT7) or (ACOT2) or (BAAT) or (ACOT4) or (ACOT1) or (ACOT6) or (AC098591.1).
- H2O + hexacosanoyl-CoA => cerotic acid + CoA in the cytosol. HMR_0342 (EC 3.1.2.2), encoded by (ACOT7) or (ACOT2) or (BAAT) or (ACOT4) or (ACOT1) or (ACOT6) or (AC098591.1).
- H2O + hexacosenoyl-CoA => CoA + ximenic acid in the cytosol. Palmitoyl Coenzyme A Hydrolase (EC 3.1.2.2), encoded by (ACOT7) or (ACOT2) or (BAAT) or (ACOT4) or (ACOT1) or (ACOT6) or (AC098591.1).
- H2O + linolenoyl-CoA => CoA + linolenate in the cytosol. HMR_0350 (EC 3.1.2.2), encoded by (ACOT7) or (ACOT2) or (BAAT) or (ACOT4) or (ACOT1) or (ACOT6) or (AC098591.1).
- (6Z,9Z,12Z,15Z)-octadecatetraenoyl-CoA + H2O => CoA + stearidonic acid in the cytosol. Palmitoyl Coenzyme A Hydrolase (EC 3.1.2.2), encoded by (ACOT7) or (ACOT2) or (BAAT) or (ACOT4) or (ACOT1) or (ACOT6) or (AC098591.1).
- (8Z,11Z,14Z,17Z)-eicosatetraenoyl-CoA + H2O => CoA + omega-3-arachidonic acid in the cytosol. Palmitoyl Coenzyme A Hydrolase (EC 3.1.2.2), encoded by (ACOT7) or (ACOT2) or (BAAT) or (ACOT4) or (ACOT1) or (ACOT6) or (AC098591.1).
- (5Z,8Z,11Z,14Z,17Z)-eicosapentaenoyl-CoA + H2O => CoA + EPA in the cytosol. Palmitoyl Coenzyme A Hydrolase (EC 3.1.2.2), encoded by (ACOT7) or (ACOT2) or (BAAT) or (ACOT4) or (ACOT1) or (ACOT6) or (AC098591.1).
- (7Z,10Z,13Z,16Z,19Z)-docosapentaenoyl-CoA + H2O => CoA + DPA in the cytosol. Palmitoyl Coenzyme A Hydrolase (EC 3.1.2.2), encoded by (ACOT7) or (ACOT2) or (BAAT) or (ACOT4) or (ACOT1) or (ACOT6) or (AC098591.1).
- (9Z,12Z,15Z,18Z,21Z)-tetracosapentaenoyl-CoA + H2O => (9Z,12Z,15Z,18Z,21Z)-TPA + CoA in the cytosol. Palmitoyl Coenzyme A Hydrolase (EC 3.1.2.2), encoded by (ACOT7) or (ACOT2) or (BAAT) or (ACOT4) or (ACOT1) or (ACOT6) or (AC098591.1).
- (6Z,9Z,12Z,15Z,18Z,21Z)-tetracosahexaenoyl-CoA + H2O => (6Z,9Z,12Z,15Z,18Z,21Z)-THA + CoA in the cytosol. Palmitoyl Coenzyme A Hydrolase (EC 3.1.2.2), encoded by (ACOT7) or (ACOT2) or (BAAT) or (ACOT4) or (ACOT1) or (ACOT6) or (AC098591.1).
- (4Z,7Z,10Z,13Z,16Z,19Z)-docosahexaenoyl-CoA + H2O => CoA + DHA in the cytosol. Palmitoyl Coenzyme A Hydrolase (EC 3.1.2.2), encoded by (ACOT7) or (ACOT2) or (BAAT) or (ACOT4) or (ACOT1) or (ACOT6) or (AC098591.1).
- (11Z,14Z,17Z)-eicosatrienoyl-CoA + H2O => (11Z,14Z,17Z)-eicosatrienoic acid + CoA in the cytosol. Palmitoyl Coenzyme A Hydrolase (EC 3.1.2.2), encoded by (ACOT7) or (ACOT2) or (BAAT) or (ACOT4) or (ACOT1) or (ACOT6) or (AC098591.1).
- 13,16,19-docosatrienoyl-CoA + H2O => 13,16,19-docosatrienoic acid + CoA in the cytosol. Palmitoyl Coenzyme A Hydrolase (EC 3.1.2.2), encoded by (ACOT7) or (ACOT2) or (BAAT) or (ACOT4) or (ACOT1) or (ACOT6) or (AC098591.1).
- 10,13,16,19-docosatetraenoyl-CoA + H2O => 10,13,16,19-docosatetraenoic acid + CoA in the cytosol. Palmitoyl Coenzyme A Hydrolase (EC 3.1.2.2), encoded by (ACOT7) or (ACOT2) or (BAAT) or (ACOT4) or (ACOT1) or (ACOT6) or (AC098591.1).
- 12,15,18,21-tetracosatetraenoyl-CoA + H2O => 12,15,18,21-tetracosatetraenoic acid + CoA in the cytosol. Palmitoyl Coenzyme A Hydrolase (EC 3.1.2.2), encoded by (ACOT7) or (ACOT2) or (BAAT) or (ACOT4) or (ACOT1) or (ACOT6) or (AC098591.1).
- H2O + linoleoyl-CoA => CoA + linoleate in the cytosol. HMR_0398 (EC 3.1.2.2), encoded by (ACOT7) or (ACOT2) or (BAAT) or (ACOT4) or (ACOT1) or (ACOT6) or (AC098591.1).
- gamma-linolenoyl-CoA + H2O => CoA + gamma-linolenate in the cytosol. HMR_0402 (EC 3.1.2.2), encoded by (ACOT7) or (ACOT2) or (BAAT) or (ACOT4) or (ACOT1) or (ACOT6) or (AC098591.1).
- dihomo-gamma-linolenoyl-CoA + H2O => CoA + dihomo-gamma-linolenate in the cytosol. Palmitoyl Coenzyme A Hydrolase (EC 3.1.2.2), encoded by (ACOT7) or (ACOT2) or (BAAT) or (ACOT4) or (ACOT1) or (ACOT6) or (AC098591.1).
- arachidonyl-CoA + H2O => arachidonate + CoA in the cytosol. Palmitoyl Coenzyme A Hydrolase (EC 3.1.2.2), encoded by (ACOT7) or (ACOT2) or (BAAT) or (ACOT4) or (ACOT1) or (ACOT6) or (AC098591.1).
- (7Z,10Z,13Z,16Z)-docosatetraenoyl-CoA + H2O => adrenic acid + CoA in the cytosol. Palmitoyl Coenzyme A Hydrolase (EC 3.1.2.2), encoded by (ACOT7) or (ACOT2) or (BAAT) or (ACOT4) or (ACOT1) or (ACOT6) or (AC098591.1).
- (9Z,12Z,15Z,18Z)-tetracosatetraenoyl-CoA + H2O => (9Z,12Z,15Z,18Z)-TTA + CoA in the cytosol. Palmitoyl Coenzyme A Hydrolase (EC 3.1.2.2), encoded by (ACOT7) or (ACOT2) or (BAAT) or (ACOT4) or (ACOT1) or (ACOT6) or (AC098591.1).
- (6Z,9Z,12Z,15Z,18Z)-tetracosapentaenoyl-CoA + H2O => (6Z,9Z,12Z,15Z,18Z)-TPA + CoA in the cytosol. Palmitoyl Coenzyme A Hydrolase (EC 3.1.2.2), encoded by (ACOT7) or (ACOT2) or (BAAT) or (ACOT4) or (ACOT1) or (ACOT6) or (AC098591.1).
- (4Z,7Z,10Z,13Z,16Z)-docosapentaenoyl-CoA + H2O => (4Z,7Z,10Z,13Z,16Z)-DPA + CoA in the cytosol. Palmitoyl Coenzyme A Hydrolase (EC 3.1.2.2), encoded by (ACOT7) or (ACOT2) or (BAAT) or (ACOT4) or (ACOT1) or (ACOT6) or (AC098591.1).
- (11Z,14Z)-eicosadienoyl-CoA + H2O => (11Z,14Z)-eicosadienoic acid + CoA in the cytosol. Palmitoyl Coenzyme A Hydrolase (EC 3.1.2.2), encoded by (ACOT7) or (ACOT2) or (BAAT) or (ACOT4) or (ACOT1) or (ACOT6) or (AC098591.1).
- (13Z,16Z)-docosadienoyl-CoA + H2O => (13Z,16Z)-docosadienoic acid + CoA in the cytosol. Palmitoyl Coenzyme A Hydrolase (EC 3.1.2.2), encoded by (ACOT7) or (ACOT2) or (BAAT) or (ACOT4) or (ACOT1) or (ACOT6) or (AC098591.1).
- 10,13,16-docosatrienoyl-CoA + H2O => 10,13,16-docosatriynoic acid + CoA in the cytosol. Palmitoyl Coenzyme A Hydrolase (EC 3.1.2.2), encoded by (ACOT7) or (ACOT2) or (BAAT) or (ACOT4) or (ACOT1) or (ACOT6) or (AC098591.1).
- H2O + propanoyl-CoA => CoA + propanoate in the peroxisome. HMR_3009 (EC 3.1.2.2), encoded by (ACOT7) or (ACOT2) or (BAAT) or (ACOT4) or (ACOT1) or (ACOT6) or (AC098591.1).
- acetyl-CoA + H2O => acetate + CoA in the peroxisome. Choloyl Coenzyme A Hydrolase (EC 3.1.2.27), encoded by ACOT8.
- formyl-CoA + H2O => CoA + formate in the peroxisome. HMR_3476, no gene assigned.
- formyl-CoA + H2O => CoA + formate in the cytosol. HMR_3477, no gene assigned.

Genes: ACOT7, ACOT2, ACOT9, BAAT, ACOT4, ACOT1, ACOT6, AC098591.1, ACOT8

Subsystem: Acyl-CoA hydrolysis